AGORA2 Cutibacterium acnes HL083PA1: Sphingolipid metabolism
Organism: Cutibacterium acnes HL083PA1
8 reactions and 5 genes.

- beta-D-Galactosyl-1,4-beta-D-glucosylceramide + Water ⇌ D-Galactose + D-glucosyl-N-acylsphingosine in the cytosol. beta-D-Galactosyl-1,4-beta-D-glucosylceramide galactohydrolase, encoded by HMPREF9585_RS11045 or WP_002516535.1.
- beta-D-Galactosyl-1,4-beta-D-glucosylceramide + Water ⇌ beta D-Galactose + D-glucosyl-N-acylsphingosine in the cytosol. beta-D-Galactosyl-1,4-beta-D-glucosylceramide galactohydrolase, encoded by WP_002516535.1 or HMPREF9585_RS11045.
- ceramide 1-phosphate(2-) + Water → N-acylsphingosine + hydrogenphosphate in the cytosol. Phosphatidate Phosphatase (EC 3.1.3.4), encoded by WP_032496928.1.
- Water + sphingosine 1-phosphate(1-) → hydrogenphosphate + sphingosine(1+) in the cytosol. Phosphatidate Phosphatase (EC 3.1.3.4), encoded by WP_032496928.1.
- Water + sphingomyelin betaine → choline phosphate(1-) + N-acylsphingosine + proton in the cytosol. Sphingomyelin Phosphodiesterase (EC 3.1.4.12), encoded by HMPREF9585_RS03915.
- Phosphodimethylethanolamine + S-Adenosyl-L-methionine ⇌ S-Adenosyl-L-homocysteine + choline phosphate(1-) in the cytosol. S-Adenosyl-L-Methionine:Phosphodimethylethanolamine N-Methyltransferase (EC 2.1.1.103), encoded by WP_002515085.1. KEGG R06869; MetaNetX MNXR105386.
- N-methylethanolaminium phosphate(1-) + S-Adenosyl-L-methionine ⇌ Phosphodimethylethanolamine + S-Adenosyl-L-homocysteine + 2 proton in the cytosol. S-Adenosyl-L-Methionine:Methylethanolamine Phosphate N-Methyltransferase (EC 2.1.1.103), encoded by WP_002515085.1. KEGG R06868; MetaNetX MNXR105385.
- Water + (2S,3R)-2-azaniumyl-3-hydroxyoctadecyl phosphate → hydrogenphosphate + sphinganine(1+) in the cytosol. 3-Sn-Phosphatidate Phosphohydrolase Sphingolipid Metabolism (EC 3.1.3.4), encoded by WP_032496928.1.

Genes: HMPREF9585_RS11045, WP_002516535.1, WP_032496928.1, HMPREF9585_RS03915, WP_002515085.1